One subsystem of 47671.4 (emmamglass/ProbioticsAndWomensHealth), a genome-scale metabolic model of Lautropia mirabilis: 5 reactions and 1 gene.
The model file names no subsystems; reactions are grouped by the subsystem or pathway that their identifiers have in BiGG, VMH, KEGG or MetaCyc, so a group may be only a fragment of its pathway.
The model names genes by KEGG entries, such as kpx:PMK1_04211. These are probably homologs, not this organism's own genes.

reaction | equation | compartment | EC | gene rule | PMID
4-fluorobenzoate,NADH:oxygen oxidoreductase (1,2-hydroxylating) | 4-Fluorobenzoate + NADH + O2 + H+ ⇌ 4-Fluorocyclohexadiene-cis,cis-1,2-diol-1-carboxylate + NAD | cytosol | 1.14.12.10 | kpx:PMK1_04211 | -
2-fluorobenzoate,NADH:oxygen oxidoreductase (1,2-hydroxylating) | 2-Fluorobenzoate + NADH + O2 + H+ ⇌ 2-Fluorocyclohexadiene-cis,cis-1,2-diol-1-carboxylate + NAD | cytosol | 1.14.12.10 | kpx:PMK1_04211 | -
3-fluorobenzoate,NADH:oxygen oxidoreductase (1,2-hydroxylating) | 3-Fluorobenzoate + NADH + O2 + H+ ⇌ 3-Fluorocyclohexadiene-cis,cis-1,2-diol-1-carboxylate + NAD | cytosol | 1.14.12.10 | kpx:PMK1_04211 | -
2-fluorobenzoate,NADH:oxygen oxidoreductase (1,2-hydroxylating) | NADH + O2 + H+ + 2-Fluorobenzoate ⇌ 6-Fluorocyclohexadiene-cis,cis-1,2-diol-1-carboxylate + NAD | cytosol | 1.14.12.10 | kpx:PMK1_04211 | -
3-fluorobenzoate,NADH:oxygen oxidoreductase (1,2-hydroxylating) | NADH + O2 + H+ + 3-Fluorobenzoate ⇌ 5-Fluorocyclohexadiene-cis,cis-1,2-diol-1-carboxylate + NAD | cytosol | 1.14.12.10 | kpx:PMK1_04211 | -

Subsystem: Fluorobenzoate degradation